Path2Models BMID000000141572: N-Glycan biosynthesis
Organism: Parvularcula bermudensis (strain ATCC BAA-594 / HTCC2503 / KCTC 12087)
1 reaction and 2 genes.
The model assigns no subsystems; reactions are grouped by the KEGG pathway of their KEGG reaction, so a group may be only a fragment of its pathway. Arrows are two-way because the pipeline did not curate directions.

- H(+) + GDP-alpha-D-mannose + Dolichyl phosphate <=> Dolichyl phosphate D-mannose + GDP(2-) in the intracellular. GDPmannose:dolichyl-phosphate O-beta-D-mannosyltransferase (EC 2.4.1.83), encoded by PB2503_01637 or PB2503_04667. KEGG R01009.